Glycine, Serine, and Threonine Metabolism in Homo sapiens
Subsystem of RECON1 (zakandrewking/Theseus), a genome-scale metabolic model of Homo sapiens. It holds 30 reactions and 25 genes.

reaction | equation | compartment | EC | gene rule | PMID
Aminoacetone:oxygen oxidoreductase(deaminating)(flavin-containing) | Aminoacetone + H2O + O2 → Hydrogen peroxide + Methylglyoxal + Ammonium | cytosol | 1.4.3.21, 1.4.3.4, 1.4.3.6 | AOC3 | -
Aldose reductase | H2O + Methylglyoxal + Nicotinamide adenine dinucleotide phosphate → 2 H+ + Nicotinamide adenine dinucleotide phosphate - reduced + Pyruvate | cytosol | 1.2.1.19, 1.2.1.23, 1.2.1.49 | AKR1B1 | -
betaine-aldehyde dehydrogenase | Betaine aldehyde + H2O + Nicotinamide adenine dinucleotide → Glycine betaine + 2 H+ + Nicotinamide adenine dinucleotide - reduced | cytosol | 1.2.1.8 | ALDH9A1 | -
betaine-homocysteine S-methyltransferase | Glycine betaine + L-Homocysteine → N,N-Dimethylglycine + L-Methionine | cytosol | 2.1.1.5 | BHMT2 or BHMT | -
choline dehydrogenase (FAD acceptor), mitochondrial | Choline + Flavin adenine dinucleotide oxidized → Betaine aldehyde + Flavin adenine dinucleotide reduced | mitochondrion | 1.1.99.1 | CHDH | -
betaine-aldehyde dehydrogenase, mitochondrial | Betaine aldehyde + H2O + Nicotinamide adenine dinucleotide → Glycine betaine + 2 H+ + Nicotinamide adenine dinucleotide - reduced | mitochondrion | 1.2.1.8 | - | -
dimethylglycine dehydrogenase, mitochondrial | N,N-Dimethylglycine + Flavin adenine dinucleotide oxidized + H2O → Flavin adenine dinucleotide reduced + Formaldehyde + Sarcosine | mitochondrion | - | DMGDH | -
glycine hydroxymethyltransferase, reversible, mitochondrial | L-Serine + 5,6,7,8-Tetrahydrofolate ⇌ Glycine + H2O + 5,10-Methylenetetrahydrofolate | mitochondrion | 2.1.2.1 | SHMT2 | -
5-aminolevulinate synthase | Glycine + H+ + Succinyl-CoA → 5-Amino-4-oxopentanoate + CO2 + Coenzyme A | mitochondrion | 2.3.1.37 | GCAT or ALAS1 or ALAS1 or ALAS2 | -
glycine-cleavage complex (lipoamide), mitochondrial | Glycine + H+ + Lipoamide ⇌ S-aminomethyldihydrolipoamide + CO2 | mitochondrion | 1.4.4.2 | AMT and DLD and GCSH and GLDC | -
glycine-cleavage system (lipoamide) irreversible, mitochondrial | S-aminomethyldihydrolipoamide + 5,6,7,8-Tetrahydrofolate → Dihydrolipoamide + 5,10-Methylenetetrahydrofolate + Ammonium | mitochondrion | 2.1.2.10 | AMT and DLD and GCSH and GLDC | -
glycine-cleavage complex (lipoamide), mitochondrial | Dihydrolipoamide + Nicotinamide adenine dinucleotide ⇌ H+ + Lipoamide + Nicotinamide adenine dinucleotide - reduced | mitochondrion | 1.8.1, 1.8.1.4 | AMT and DLD and GCSH and GLDC | -
glycine-cleavage complex (lipoylprotein), mitochondrial | Glycine + H+ + Lipoylprotein ⇌ S-Aminomethyldihydrolipoylprotein + CO2 | mitochondrion | 1.4.4.2 | AMT and DLD and GCSH and GLDC | -
glycine-cleavage complex (lipoylprotein) irreversible, mitochondrial | S-Aminomethyldihydrolipoylprotein + 5,6,7,8-Tetrahydrofolate → Dihydrolipolprotein + 5,10-Methylenetetrahydrofolate + Ammonium | mitochondrion | 2.1.2.10 | AMT and DLD and GCSH and GLDC | -
glycine-cleavage complex (lipoylprotein), mitochondrial | Dihydrolipolprotein + Nicotinamide adenine dinucleotide ⇌ H+ + Lipoylprotein + Nicotinamide adenine dinucleotide - reduced | mitochondrion | 1.8.1.4 | AMT and DLD and GCSH and GLDC | -
glycine C-acetyltransferase | Acetyl-CoA + Glycine ⇌ L-2-Amino-3-oxobutanoate + Coenzyme A | mitochondrion | 2.3.1.29, 2.3.1.37 | GCAT | -
L-2-amino-3-oxobutanoate decarboxylation, mitochondrial  (spontaneous) | L-2-Amino-3-oxobutanoate + H+ → Aminoacetone + CO2 | mitochondrion | 1.1.1.381 | - | -
phosphoglycerate dehydrogenase | 3-Phospho-D-glycerate + Nicotinamide adenine dinucleotide → 3-Phosphohydroxypyruvate + H+ + Nicotinamide adenine dinucleotide - reduced | cytosol | 1.1.1.95 | PHGDH | -
phosphoserine transaminase | 3-Phosphohydroxypyruvate + L-Glutamate → 2-Oxoglutarate + O-Phospho-L-serine | cytosol | 2.6.1.52 | PSAT1 or PSAT1 | -
phosphoserine phosphatase (L-serine) | H2O + O-Phospho-L-serine → Phosphate + L-Serine | cytosol | 3.1.3.3 | PSPH or PSPHP1 | -
glycine hydroxymethyltransferase, reversible | L-Serine + 5,6,7,8-Tetrahydrofolate ⇌ Glycine + H2O + 5,10-Methylenetetrahydrofolate | cytosol | 2.1.2.1 | SHMT1 or SHMT1 | -
glycine N-methyltransferase | S-Adenosyl-L-methionine + Glycine → S-Adenosyl-L-homocysteine + H+ + Sarcosine | cytosol | 2.1.1.156, 2.1.1.162, 2.1.1.20 | GNMT | -
L-Serine hydro-lyase | L-Serine → 2-Aminoacrylate + H2O | cytosol | 4.3.1.17 | SDS | -
2-Aminoacrylate hydrolysis | 2-Aminoacrylate + H2O → Ammonium + Pyruvate | cytosol | 4.3.1.17 | - | -
sarcosine oxidase, peroxisomal | H2O + O2 + Sarcosine → Formaldehyde + Glycine + Hydrogen peroxide | peroxisome | 1.5.3.1 | PIPOX | -
glycine oxidase, perixosomal | Glycine + H2O + O2 → Glyoxylate + Hydrogen peroxide + Ammonium | peroxisome | 1.4.3.19, 1.4.3.3 | - | -
serine-pyruvate aminotransferase (irreversible), peroxisomal | Pyruvate + L-Serine → L-Alanine + Hydroxypyruvate | peroxisome | 2.6.1.51 | AGXT | -
threonine synthase | H2O + O-Phospho-L-homoserine → Phosphate + L-Threonine | cytosol | 4.2.3.1 | THNSL1 | -
L-threonine deaminase | L-Threonine → 2-Oxobutanoate + Ammonium | cytosol | 4.3.1.19 | SDS | -
2-Oxobutanoate dehydrogenase, cytosolic | 2-Oxobutanoate + Coenzyme A + Nicotinamide adenine dinucleotide → CO2 + Nicotinamide adenine dinucleotide - reduced + Propanoyl-CoA | cytosol | - | - | -